One subsystem of Path2Models BMID000000140351, a genome-scale metabolic model of Rhodothermus marinus (strain ATCC 43812 / DSM 4252 / R-10): 3 reactions and 2 genes.
The model assigns no subsystems; reactions are grouped by the KEGG pathway of their KEGG reaction, so a group may be only a fragment of its pathway. Arrows are two-way because the pipeline did not curate directions.

1. Digalactosylceramide galactohydrolase, EC 3.2.1.22
   H2O + lactosyl-N-acylsphingosine ⇌ D-galactosyl-N-acylsphingosine + D-galactopyranose  (intracellular)
   Genes: Rmar_2597
   KEGG R04019, R06094

2. R06099, EC 3.2.1.23
   H2O + lactosyl-N-acylsphingosine ⇌ beta-D-glucosyl-(1<->1)-ceramide + D-galactopyranose  (intracellular)
   Genes: Rmar_1941
   KEGG R03355, R06099

3. UDP-galactose:beta-D-glucosyl-(1<->1)-ceramide beta-1,4-galactosyltransferase, EC 2.4.1.274, 2.4.1.275
   H(+) + UDP + lactosyl-N-acylsphingosine ⇌ beta-D-glucosyl-(1<->1)-ceramide + UDP-alpha-D-galactose  (intracellular)
   Genes: Rmar_1941
   KEGG R03354, R06276

Genes: Rmar_2597, Rmar_1941

Subsystem: Sphingolipid metabolism